One subsystem of Path2Models BMID000000141172, a genome-scale metabolic model of Bacillus cereus (strain AH187): 18 reactions and 39 genes.
The model assigns no subsystems; reactions are grouped by the KEGG pathway of their KEGG reaction, so a group may be only a fragment of its pathway. Arrows are two-way because the pipeline did not curate directions.

reaction | equation | compartment | EC | gene rule | PMID
ATP:L-aspartate 4-phosphotransferase | ATP + L-aspartate(1-) ⇌ 4-phosphonato-L-aspartic acid(2-) + ADP | intracellular | 2.7.2.4 | BCAH187_A1932 or BCAH187_A3847 or MetaCyc_GHXM_1887_MONOMER or MetaCyc_GHXM_3791_MONOMER | -
L-Aspartate-4-semialdehyde:NADP+ oxidoreductase (phosphorylating) | H(+) + 4-phosphonato-L-aspartic acid(2-) + NADPH ⇌ L-aspartate 4-semialdehyde + NADP(+) + phosphate | intracellular | 1.2.1.11 | BCAH187_A2530 or BCAH187_A3848 or MetaCyc_GHXM_2482_MONOMER or MetaCyc_GHXM_3792_MONOMER | -
L-Homoserine:NAD+ oxidoreductase | H(+) + NADH(2-) + L-aspartate 4-semialdehyde ⇌ L-homoserine zwitterion + NAD(+) | intracellular | 1.1.1.3 | BCAH187_A2073 or BCAH187_A2664 or BCAH187_A5583 | -
L-homoserine:NADP+ oxidoreductase | H(+) + L-aspartate 4-semialdehyde + NADPH ⇌ L-homoserine zwitterion + NADP(+) | intracellular | 1.1.1.3 | BCAH187_A2073 or BCAH187_A2664 or BCAH187_A5583 or MetaCyc_GHXM_2616_MONOMER or MetaCyc_GHXM_2026_MONOMER or MetaCyc_GHXM_5507_MONOMER | -
2,3,4,5-Tetrahydrodipicolinate:NADP+ oxidoreductase | H(+) + NADPH + (S)-2,3-dihydrodipicolinate ⇌ (S)-2,3,4,5-tetrahydrodipicolinate(2-) + NADP(+) | intracellular | 1.3.1.26 | BCAH187_A1699 | -
LysW-gamma-L-alpha-aminoadipate 6-semialdehyde:NADP+ 6-oxidoreductase (phosphorylating) | H(+) + LysW-gamma-L-alpha-aminoadipyl 6-phosphate + NADPH ⇌ 2 H(+) + LysW-gamma-L-alpha-aminoadipate 6-semialdehyde + NADP(+) + phosphate | intracellular | 1.2.1.- | BCAH187_A0827 | -
2,3,4,5-Tetrahydrodipicolinate:NAD+ oxidoreductase | H(+) + NADH(2-) + (S)-2,3-dihydrodipicolinate ⇌ (S)-2,3,4,5-tetrahydrodipicolinate(2-) + NAD(+) | intracellular | 1.3.1.26 | BCAH187_A1699 | -
Acetyl-CoA:L-2,3,4,5-tetrahydrodipicolinate N2-acetyltransferase | H2O + acetyl-CoA(4-) + (S)-2,3,4,5-tetrahydrodipicolinate(2-) ⇌ CoA + (S)-2-acetamido-6-oxopimelate(2-) | intracellular | 2.3.1.89 | BCAH187_A4101 | -
R04467 | (S)-2-acetamido-6-oxopimelate(2-) + L-glutamate ⇌ N-acetyl-LL-2,6-diaminopimelate(1-) + 2-oxoglutarate | intracellular | 2.6.1.- | BCAH187_A4133 | -
N6-Acetyl-LL-2,6-diaminoheptanedioate amidohydrolase | acetate + (2S,6S)-2,6-diaminopimelic acid dizwitterion ⇌ N-acetyl-LL-2,6-diaminopimelate(1-) + H2O | intracellular | 3.5.1.47 | BCAH187_A4100 | -
R04336 | H(+) + H2O + (S)-2,3,4,5-tetrahydrodipicolinate(2-) ⇌ (S)-2-amino-6-oxopimelate | intracellular | 3.5.99.- | - | -
L-aspartate-4-semialdehyde hydro-lyase [adding pyruvate and cyclizing; (2S,4S)-4-hydroxy-2,3,4,5-tetrahydrodipicolinate-forming] | pyruvate + L-aspartate 4-semialdehyde ⇌ H(+) + H2O + (4S)-4-hydroxy-2,3,4,5-tetrahydro-(2S)-dipicolinate | intracellular | 4.3.3.-, 4.3.3.7 | BCAH187_A2883 or BCAH187_A3846 or MetaCyc_GHXM_2833_MONOMER or MetaCyc_GHXM_3790_MONOMER | -
UDP-N-acetylmuramoyl-L-alanyl-D-glutamyl-meso-2,6-diaminoheptanedioate:D-alanyl-D-alanine ligase(ADP-forming) | H(+) + UDP-N-acetylmuramoyl-L-alanyl-D-glutamyl-6-carboxy-L-lysyl-D-alanyl-D-alanine + ADP + phosphate ⇌ UDP-N-acetylmuramoyl-L-alanyl-D-gamma-glutamyl-meso-2,6-diaminoheptanedioate(4-) + ATP + D-alanyl-D-alanine | intracellular | 6.3.2.10, 6.3.2.15 | BCAH187_A0280 or BCAH187_A2326 or MetaCyc_GHXM_269_MONOMER or MetaCyc_GHXM_2279_MONOMER | -
UDP-N-acetylmuramoyl-L-alanyl-D-glutamate:(L)-meso-2,6-diaminoheptanedioate gamma-ligase (ADP-forming) | H(+) + UDP-N-acetylmuramoyl-L-alanyl-D-gamma-glutamyl-meso-2,6-diaminoheptanedioate(4-) + ADP + phosphate ⇌ ATP + meso-2,6-diaminopimelic acid dizwitterion + UDP-N-acetylmuramoyl-L-alanyl-D-glutamate(4-) | intracellular | 6.3.2.13 | BCAH187_A2646 or BCAH187_A2647 or BCAH187_A3967 or MetaCyc_GHXM_2599_MONOMER or MetaCyc_GHXM_3907_MONOMER | -
LL-2,6-Diaminoheptanedioate 2-epimerase | (2S,6S)-2,6-diaminopimelic acid dizwitterion ⇌ meso-2,6-diaminopimelic acid dizwitterion | intracellular | 5.1.1.7 | BCAH187_A5079 or MetaCyc_GHXM_5006_MONOMER | -
meso-2,6-diaminoheptanedioate carboxy-lyase (L-lysine-forming) | H(+) + meso-2,6-diaminopimelic acid dizwitterion ⇌ CO(2) + L-lysinium(1+) | intracellular | 4.1.1.20 | BCAH187_A1579 or MetaCyc_GHXM_1540_MONOMER | -
N-Succinyl-LL-2,6-diaminoheptanedioate amidohydrolase | succinate(2-) + (2S,6S)-2,6-diaminopimelic acid dizwitterion ⇌ N-(3-carboxylatopropionyl)-LL-2,6-diaminopimelate(2-) + H2O | intracellular | 3.5.1.18 | BCAH187_A0420 or BCAH187_A4839 | -
2-Hydroxybutane-1,2,4-tricarboxylate hydro-lyase | H2O + but-1-ene-1,2,4-tricarboxylate ⇌ (2R)-homocitrate | intracellular | 4.2.1.114, 4.2.1.36, 4.2.1.79 | BCAH187_A3640 | -

Genes: BCAH187_A1932, BCAH187_A3847, MetaCyc_GHXM_1887_MONOMER, MetaCyc_GHXM_3791_MONOMER, BCAH187_A2530, BCAH187_A3848, MetaCyc_GHXM_2482_MONOMER, MetaCyc_GHXM_3792_MONOMER, BCAH187_A2073, BCAH187_A2664, BCAH187_A5583, MetaCyc_GHXM_2616_MONOMER, MetaCyc_GHXM_2026_MONOMER, MetaCyc_GHXM_5507_MONOMER, BCAH187_A0280, BCAH187_A2326, MetaCyc_GHXM_269_MONOMER, MetaCyc_GHXM_2279_MONOMER, BCAH187_A2883, BCAH187_A3846, MetaCyc_GHXM_2833_MONOMER, MetaCyc_GHXM_3790_MONOMER, BCAH187_A1699, BCAH187_A4101, BCAH187_A4133, BCAH187_A4100, BCAH187_A0420, BCAH187_A4839, BCAH187_A5079, MetaCyc_GHXM_5006_MONOMER, BCAH187_A1579, MetaCyc_GHXM_1540_MONOMER, BCAH187_A2646, BCAH187_A2647, BCAH187_A3967, MetaCyc_GHXM_2599_MONOMER, MetaCyc_GHXM_3907_MONOMER, BCAH187_A3640, BCAH187_A0827

Subsystem: Lysine biosynthesis